One subsystem of AGORA2 Escherichia coli B354, a genome-scale metabolic model of Escherichia coli B354, version 2.01: 20 reactions and 42 genes.

- 2-Hydroxy-3-oxoadipate + CO2 <=> 2-Oxoglutarate + glyoxylate + H+ in the cytosol. 2-Hydroxy-3-oxoadipate glyoxylate-lyase (carboxylating), encoded by WP_001308790.1 or ECEG_RS09280.
- 2 glyoxylate + H+ => 2-Hydroxy-3-oxopropanoate + CO2 in the cytosol. glyoxalate carboligase (EC 4.1.1.47), encoded by WP_001308458.1 or ECEG_RS17425.
- 3-hydroxypyruvate <=> 2-Hydroxy-3-oxopropanoate in the cytosol. hydroxypyruvate isomerase (EC 5.3.1.22), encoded by WP_000943560.1 or ECEG_RS17420.
- 2-Hydroxy-3-oxopropanoate + H+ + NADH => D-glycerate + NAD+ in the cytosol. tartronate semialdehyde reductase irreversible, encoded by (WP_001306012.1 or WP_000765845.1 or ECEG_RS04335 or ECEG_RS17415) or (ECEG_RS17415 or ECEG_RS04335 or WP_000765845.1 or WP_001306012.1).
- ATP + D-glycerate => D-Glycerate 2-phosphate + ADP + H+ in the cytosol. Glycerate Kinase (EC 2.7.1.165, 2.7.1.31), encoded by WP_001302086.1 or ECEG_RS12540 or ECEG_RS08335.
- 2-Hydroxy-3-oxopropanoate + H+ + NADPH <=> D-glycerate + NADP+ in the cytosol. tartronate semialdehyde reductase, NADP (EC 1.1.1.60), encoded by (WP_001306012.1 or ECEG_RS04335 or WP_000765845.1 or ECEG_RS17415) or (WP_000765845.1 or ECEG_RS04335 or ECEG_RS17415 or WP_001306012.1).
- glyoxylate + H2O + NAD+ => 2 H+ + NADH + oxalate(2-) in the cytosol. Glyoxylate Oxidase, encoded by WP_000153502.1 or WP_000183978.1 or WP_001075701.1 or WP_001065575.1 or WP_000115948.1.
- CoA + H+ + L-malate <=> Acetyl-CoA + glyoxylate + H2O in the cytosol. Glyoxylate synthase, reversible (EC 2.3.3.9), encoded by 550677.3.3_44.peg or 550677.3.3532_45.peg.
- Formate + NAD+ => CO2 + NADH in the cytosol. Formate Dehydrogenase (EC 1.2.1.2), encoded by ECEG_RS13155 or (ECEG_RS0122660 or ECEG_RS0122665) or ECEG_RS13160 or ECEG_RS13030 or (ECEG_RS00565 or ECEG_RS00570) or ECEG_RS00580 or ECEG_RS00575 or ECEG_RS00560.
- glycolaldehyde + H2O + NAD+ <=> glycolate + 2 H+ + NADH in the cytosol. Glycolaldehyde dehydrogenase (EC 1.2.1.21), encoded by ECEG_RS13440.
- glycolate + O2 => glyoxylate + Hydrogen peroxide in the cytosol. Glycolate oxidase (EC 1.1.3.15), encoded by WP_000026099.1 or (ECEG_RS05075 and unknown gene).
- glycolate + Ubiquinone-8 => glyoxylate + Ubiquinol-8 in the cytosol. Glycolate oxidase (EC 1.1.3.15), encoded by ECEG_RS05080 and ECEG_RS05075 and ECEG_RS05085.
- glycolate + Menaquinone 8 => glyoxylate + Menaquinol 8 in the cytosol. Glycolate oxidase (EC 1.1.3.15), encoded by ECEG_RS05085 and ECEG_RS05075 and ECEG_RS05080.
- 2-Demethylmenaquinone 8 + glycolate => 2-Demethylmenaquinol 8 + glyoxylate in the cytosol. Glycolate oxidase (EC 1.1.3.15), encoded by ECEG_RS05080 and ECEG_RS05075 and ECEG_RS05085.
- H+ + (S)-lactaldehyde + NADH <=> (S)-propane-1,2-diol + NAD+ in the cytosol. lacaldehyde reductase (S-propane-1,2-diol forming) (EC 1.1.1.77), encoded by (WP_000013588.1 or ECEG_RS06060) or (ECEG_RS06060 or WP_000013588.1).
- 2-phosphonatoglycolate(3-) + H2O => glycolate + phosphate in the cytosol. Phosphoglycolate Phosphatase (EC 3.1.3.18), encoded by WP_001031735.1 or ECEG_RS03145.
- H+ + L-tartrate => CO2 + D-glycerate in the cytosol. (R,R)-tartrate carboxy-lyase (D-glycerate-forming), irreversible, encoded by ECEG_RS11775 and ECEG_RS11775.
- L-tartrate => H2O + Oxaloacetate in the cytosol. L(+)-tartrate dehydratase (EC 4.2.1.32), encoded by ECEG_RS04630 or ECEG_RS04635.
- NAD+ + L-tartrate <=> H+ + NADH + Oxaloglycolate in the cytosol. tartrate dehydrogenase (EC 1.1.1.93), encoded by (ECEG_RS11775 and ECEG_RS11775) or ECEG_RS11775.
- NAD+ + meso-Tartrate <=> H+ + NADH + Oxaloglycolate in the cytosol. meso-Tartaric acid:NAD+ oxidoreductase (EC 1.1.1.93), encoded by (ECEG_RS11775 and ECEG_RS11775) or ECEG_RS11775.

Genes: WP_001308790.1, ECEG_RS09280, ECEG_RS13155, ECEG_RS0122660, ECEG_RS0122665, ECEG_RS13160, ECEG_RS13030, ECEG_RS00565, ECEG_RS00570, ECEG_RS00580, ECEG_RS00575, ECEG_RS00560, ECEG_RS13440, WP_001308458.1, ECEG_RS17425, WP_000153502.1, WP_000183978.1, WP_001075701.1, WP_001065575.1, WP_000115948.1, 550677.3.3_44.peg, 550677.3.3532_45.peg, WP_001302086.1, ECEG_RS12540, ECEG_RS08335, WP_000026099.1, ECEG_RS05075, ECEG_RS05080, ECEG_RS05085, WP_000943560.1, ECEG_RS17420, WP_000013588.1, ECEG_RS06060, WP_001031735.1, ECEG_RS03145, ECEG_RS11775, ECEG_RS04630, ECEG_RS04635, WP_001306012.1, WP_000765845.1, ECEG_RS04335, ECEG_RS17415

Subsystem: Glyoxylate and dicarboxylate metabolism